# Two-component system - Synechocystis sp. LKSZ1
KEGG pathway syns02020
Organism: Synechocystis sp. LKSZ1 (Prokaryotes > Bacteria > Cyanobacteriota > Synechocystis)
The steps and any description are KEGG's general ones. This genome's genes are matched to them by orthology.
Only part of this genome's gene assignments is listed here.
Class: Environmental Information Processing > Signal transduction

## Interactions and regulation (reference wiring, genes placed by orthology)
  Key: -> activation, -| inhibition, => induced expression, =| repressed expression, --- binding, -+- dissociation, ..> indirect effect, -/- lost interaction, ... state change.
  dspA -> OLK001_13590 [nblR] (phosphorylation)
  hik8 -> rpaA (phosphorylation)
  OLK001_16820 [cheA] -> cheB (phosphorylation)
  the complex of pixJ1 + pixL -> pixG; pixH (phosphorylation)

## Genes
  OLK001_01260: hypothetical protein [K01425; EC 3.5.1.2]
  OLK001_12150: potassium-transporting P-type ATPase A chain [K01546]
  glnA (OLK001_11040): glutamine synthetase [K01915; EC 6.3.1.2]
  glnN (OLK001_22580): glutamine synthetase [K01915; EC 6.3.1.2]
  OLK001_13930: polysaccharide export protein [K01991]
  OLK001_05130: phosphate ABC transporter, periplasmic phosphate-binding protein [K02040]
  OLK001_08580: hypothetical protein [K02259; EC 1.17.99.9]
  OLK001_16820: CheA signal transduction histidine kinase [K03407; EC 2.7.13.3]
  cheB (OLK001_16800): two-component system, chemotaxis family, protein-glutamate methylesterase/glutaminase [K03412; EC 3.1.1.61, 3.5.1.44]
  dspA (OLK001_12490): two-component system, OmpR family, sensor histidine kinase NblS [K07769; EC 2.7.13.3]
  hik8 (OLK001_06450): two-component system, OmpR family, clock-associated histidine kinase SasA [K08479; EC 2.7.13.3]
  aapP-1 (OLK001_30680): glutamate/aspartate transport system ATP-binding protein [K10004; EC 7.4.2.1]
  desA (OLK001_23970): acyl-lipid omega-6 desaturase (Delta-12 desaturase) [K10255; EC 1.14.19.23, 1.14.19.45]
  rpaA (OLK001_18240): two-component system, OmpR family, response regulator RpaA [K10697]
  sycrp1 (OLK001_28160): CRP/FNR family transcriptional regulator, cyclic AMP receptor protein [K10914]
  OLK001_13590: two-component system, OmpR family, response regulator NblR [K11332]
  pixG (OLK001_21050): two-component system, chemotaxis family, response regulator PixG [K11522]
  pixH (OLK001_21060): two-component system, chemotaxis family, response regulator PixH [K11523]
  pixJ1 (OLK001_21080): methyl-accepting chemotaxis protein PixJ [K11525]
  pixL (OLK001_21100): two-component system, chemotaxis family, sensor histidine kinase and response regulator PixL [K11526]
  gtrA (OLK001_31810): TRAP-type transport system small permease protein [K11689]
  gtrB (OLK001_31800): TRAP-type transport system large permease protein [K11690]
  ptpA (OLK001_20050): low molecular weight protein-tyrosine phosphatase [K25307; EC 3.1.3.48]
